Pyrimidine metabolism in an organism or community that the file does not name
Subsystem of SRR9275498.asm1 (Gibbons-Lab/2021_microbiome_course_data), a genome-scale metabolic model of an organism or community that the file does not name. It holds 6 reactions and 4 genes.
The model file names no subsystems; reactions are grouped by the subsystem or pathway that their identifiers have in BiGG, VMH, KEGG or MetaCyc, so a group may be only a fragment of its pathway.

1. DCTP deaminase, EC 3.5.4.13
   CTP + H2O + H+ → Ammonium + UTP  (cytosol)
   Genes: k141_45_42

2. RNTR4_2
   Reduced FMN + UTP → DUTP + FMN C17H19N4O9P + H2O  (cytosol)
   Genes: k141_73_194

3. Dihydropyrimidinase, EC 3.5.2.2
   5,6-dihydrouracil + H2O → N-Carbamoyl-beta-alanine + H+  (cytosol)

4. Beta-ureidopropionase, EC 3.5.1.6
   N-Carbamoyl-beta-alanine + H2O + 2 H+ → Beta-Alanine + CO2 + Ammonium  (cytosol)
   Genes: k141_50_185

5. Pyruvate kinase(5), EC 2.7.1.40
   H+ + IDP + Phosphoenolpyruvate → ITP + Pyruvate  (cytosol)
   Genes: k141_77_15

6. RNTR3_2
   CTP + Reduced FMN → DCTP + FMN C17H19N4O9P + H2O  (cytosol)
   Genes: k141_73_194